Fatty acid biosynthesis in Corynebacterium diphtheriae bv. mitis
Subsystem of 1806053.29 (emmamglass/PATHGENN), a genome-scale metabolic model of Corynebacterium diphtheriae bv. mitis. It holds 37 reactions and 11 genes.
The model file names no subsystems; reactions are grouped by the subsystem or pathway that their identifiers have in BiGG, VMH, KEGG or MetaCyc, so a group may be only a fragment of its pathway.
Identifiers like lfr:LC40_0226 are KEGG genes, often of other species, which seem to stand in for this genome's matching genes.

reaction | equation | compartment | EC | gene rule | PMID
ACCOACr | ATP + Acetyl-CoA + H2CO3 -> ADP + Phosphate + H+ + Malonyl-CoA | cytosol | 6.4.1.2 | lfr:LC40_0226 or cdr:CDHC03_0574 | -
FabD | H+ + Malonyl-CoA + ACP <-> CoA + Malonyl-acyl-carrierprotein- | cytosol | 2.3.1.39, 2.3.1.85, 2.3.1.86 | cdb:CDBH8_1814 | -
3-oxo-hexanoyl-[acyl-carrier protein] synthase | Butyryl-ACP + Malonyl-acyl-carrierprotein- <-> 3-Oxohexanoyl-[acp] + CO2 + ACP | cytosol | 2.3.1.179, 2.3.1.180, 2.3.1.41 | fjo:Fjoh_4313 or cdb:CDBH8_1814 | -
3-Hydroxyhexanoyl-[Acyl-Carrier Protein] Reductase | NADP + D-3-Hydroxyhexanoyl-[acp] <-> NADPH + 3-Oxohexanoyl-[acp] | cytosol | 1.1.1.100, 2.3.1.85, 2.3.1.86 | cdb:CDBH8_1814 or dwd:DSCW_59070 or ppy:PPE_04580 | -
Fatty-Acyl-Acp Hydrolase (N-C8:0) | Octanoyl-ACP + H2O <-> octanoate + ACP + H+ | cytosol | 3.1.2.-, 3.1.2.14 | lfb:C1X05_14395 | -
Fatty-Acyl-Acp Hydrolase (N-C10:0) | Decanoyl-ACP + H2O <-> Decanoate + H+ + ACP | cytosol | 3.1.2.-, 3.1.2.14 | lfb:C1X05_14395 | -
3.1.2.21-RXN | Dodecanoyl-ACP + H2O <-> ddca + H+ + ACP | cytosol | 3.1.2.14, 3.1.2.21 | lfb:C1X05_14395 | -
3-oxoacyl-[acyl-carrier-protein] synthase | Myristoyl-ACP + Malonyl-acyl-carrierprotein- <-> 3-oxohexadecanoyl-acp + CO2 + ACP | cytosol | 2.3.1.179, 2.3.1.180, 2.3.1.41 | fjo:Fjoh_4313 or cdb:CDBH8_1814 | -
(3R)-3-Hydroxypalmitoyl-[acyl-carrier-protein]:NADP+ oxidoreductase | R-3-hydroxypalmitoyl-acyl-carrierprotein- + NADP + 2 H+ <-> NADPH + 3-oxohexadecanoyl-acp | cytosol | 1.1.1.100, 2.3.1.85, 2.3.1.86 | cdb:CDBH8_1814 or dwd:DSCW_59070 or ppy:PPE_04580 | -
3-oxo-decanoyl-[acyl-carrier protein] synthase | Octanoyl-ACP + Malonyl-acyl-carrierprotein- <-> 3-oxodecanoyl-acp + CO2 + ACP | cytosol | 2.3.1.179, 2.3.1.180, 2.3.1.41 | fjo:Fjoh_4313 or cdb:CDBH8_1814 | -
(3R)-3-Hydroxydecanoyl-[acyl-carrier-protein]:NADP+ oxidoreductase | (R)-3-Hydroxydecanoyl-[acyl-carrier protein] + NADP <-> NADPH + H+ + 3-oxodecanoyl-acp | cytosol | 1.1.1.100, 2.3.1.85, 2.3.1.86 | cdb:CDBH8_1814 or dwd:DSCW_59070 or ppy:PPE_04580 | -
Beta-Ketoacyl-Acp Synthetase | Dodecanoyl-ACP + Malonyl-acyl-carrierprotein- <-> 3-oxotetradecanoyl-acp + CO2 + ACP | cytosol | 2.3.1.179, 2.3.1.180, 2.3.1.41 | fjo:Fjoh_4313 or cdb:CDBH8_1814 | -
3-Oxo-Meristoyl-[Acyl-Carrier Protein] Reductase | HMA + NADP <-> NADPH + 3-oxotetradecanoyl-acp | cytosol | 1.1.1.100, 2.3.1.85, 2.3.1.86 | cdb:CDBH8_1814 or dwd:DSCW_59070 or ppy:PPE_04580 | -
3-oxo-octanoyl-[acyl-carrier protein] synthase | Hexanoyl-ACP + H+ + Malonyl-acyl-carrierprotein- <-> 3-oxooctanoyl-acp + CO2 + ACP | cytosol | 2.3.1.179, 2.3.1.180, 2.3.1.41 | fjo:Fjoh_4313 or cdb:CDBH8_1814 | -
(3R)-3-Hydroxyoctanoyl-[acyl-carrier-protein]:NADP+ oxidoreductase | (R)-3-Hydroxyoctanoyl-[acyl-carrier protein] + NADP <-> NADPH + H+ + 3-oxooctanoyl-acp | cytosol | 1.1.1.100, 2.3.1.85, 2.3.1.86 | cdb:CDBH8_1814 or dwd:DSCW_59070 or ppy:PPE_04580 | -
Acetoacetyl-[Acyl-Carrier Protein] Synthase | Acetyl-ACP + Malonyl-acyl-carrierprotein- <-> Acetoacetyl-ACP + CO2 + ACP | cytosol | 2.3.1.179, 2.3.1.180, 2.3.1.41 | fjo:Fjoh_4313 or cdb:CDBH8_1814 | -
(3R)-3-Hydroxybutanoyl-[acyl-carrier protein]:NADP+ oxidoreductase | (R)-3-Hydroxybutanoyl-[acyl-carrier protein] + NADP <-> NADPH + Acetoacetyl-ACP | cytosol | 1.1.1.100, 2.3.1.85, 2.3.1.86 | cdb:CDBH8_1814 or dwd:DSCW_59070 or ppy:PPE_04580 | -
3-oxo-dodecanoyl-[acyl-carrier protein] synthase | Decanoyl-ACP + Malonyl-acyl-carrierprotein- <-> 3-oxododecanoyl-acp + CO2 + ACP | cytosol | 2.3.1.179, 2.3.1.180, 2.3.1.41 | fjo:Fjoh_4313 or cdb:CDBH8_1814 | -
3-Oxo-Dodecanoyl-[Acyl-Carrier Protein] Reductase | D-3-Hydroxydodecanoyl-[acp] + NADP <-> NADPH + 3-oxododecanoyl-acp | cytosol | 1.1.1.100, 2.3.1.85, 2.3.1.86 | cdb:CDBH8_1814 or dwd:DSCW_59070 or ppy:PPE_04580 | -
3-Oxoacyl-[Acyl-Carrier-Protein] Synthase Homolog | hexadecanoyl-acp + H+ + Malonyl-acyl-carrierprotein- <-> 3-Oxostearoyl-[acp] + CO2 + ACP | cytosol | 2.3.1.-, 2.3.1.179, 2.3.1.41 | fjo:Fjoh_4313 or cdb:CDBH8_1814 | -
3-oxoacyl-[acyl-carrier-protein] synthase III, beta-ketoacyl-ACP synthase III / 3-ketoacyl-acyl carrier protein synthase III (KAS III) | Acetyl-CoA + ACP <-> CoA + Acetyl-ACP | cytosol | 2.3.1.179, 2.3.1.180, 2.3.1.38 | cdb:CDBH8_1814 | -
Acyl-Coenzyme A Ligase | Palmitate + ATP + CoA -> Palmitoyl-CoA + PPi + AMP + H+ | cytosol | 6.2.1.3 | cdi:DIP1725 or ccz:CCALI_01952 or cdi:DIP0387 or cdh:CDB402_0300 | -
Trans Dodec-2-Enoyl-[Acp] Reductase | NAD + Dodecanoyl-ACP <-> (2E)-Dodecenoyl-[acp] + NADH + 2 H+ | cytosol | 1.3.1.9, 2.3.1.86 | cdb:CDBH8_1814 | -
Fatty-Acid Synthase | D-3-Hydroxydodecanoyl-[acp] <-> H2O + (2E)-Dodecenoyl-[acp] | cytosol | 2.3.1.85, 2.3.1.86, 4.2.1.58 | cdb:CDBH8_1814 | -
2enoyl-acp reductase (c10:0) | NAD + Decanoyl-ACP <-> (2E)-Decenoyl-[acp] + NADH + 2 H+ | cytosol | 1.3.1.9, 2.3.1.86 | cdb:CDBH8_1814 | -
Fatty-Acid Synthase | (R)-3-Hydroxydecanoyl-[acyl-carrier protein] <-> H2O + H+ + (2E)-Decenoyl-[acp] | cytosol | 2.3.1.85, 2.3.1.86, 4.2.1.58 | cdb:CDBH8_1814 | -
Fatty-Acid Synthase | (R)-3-Hydroxyoctanoyl-[acyl-carrier protein] <-> (2E)-Octenoyl-[acp] + H2O | cytosol | 2.3.1.85, 2.3.1.86, 4.2.1.58 | cdb:CDBH8_1814 | -
Trans Oct-2-Enoyl-[Acp] Reductase | NAD + Octanoyl-ACP <-> NADH + H+ + (2E)-Octenoyl-[acp] | cytosol | 1.3.1.9, 2.3.1.86 | cdb:CDBH8_1814 | -
Fatty-Acid Synthase | HMA <-> (2E)-Tetradecenoyl-[acp] + H2O | cytosol | 2.3.1.85, 2.3.1.86, 4.2.1.59 | cdb:CDBH8_1814 | -
C-acyltransferase(decarboxylating, oxoacyl- and enoyl-reducing) | NAD + Myristoyl-ACP <-> NADH + 2 H+ + (2E)-Tetradecenoyl-[acp] | cytosol | 1.3.1.9, 2.3.1.86 | cdb:CDBH8_1814 | -
2enoyl-acp reductase (c16:0) | NAD + hexadecanoyl-acp <-> (2E)-Hexadecenoyl-[acp] + NADH + H+ | cytosol | 1.3.1.9, 2.3.1.86 | cdb:CDBH8_1814 | -
Fatty-Acid Synthase | 2 H+ + R-3-hydroxypalmitoyl-acyl-carrierprotein- <-> H2O + (2E)-Hexadecenoyl-[acp] | cytosol | 2.3.1.85, 2.3.1.86, 4.2.1.61 | cdb:CDBH8_1814 | -
Trans Hex-2-Enoyl-[Acp]-Reductase | NAD + Hexanoyl-ACP <-> (2E)-Hexenoyl-[acp] + NADH + H+ | cytosol | 1.3.1.9, 2.3.1.86 | cdb:CDBH8_1814 | -
Fatty-Acid Synthase | D-3-Hydroxyhexanoyl-[acp] <-> H2O + (2E)-Hexenoyl-[acp] | cytosol | 2.3.1.85, 2.3.1.86, 4.2.1.58 | cdb:CDBH8_1814 | -
2enoyl-acp reductase (c4:0) | NAD + Butyryl-ACP <-> But-2-enoyl-[acyl-carrier protein] + NADH + 2 H+ | cytosol | 1.3.1.9, 2.3.1.86 | cdb:CDBH8_1814 | -
Crotonoyl-[Acyl-Carrier-Protein] Hydratase | (R)-3-Hydroxybutanoyl-[acyl-carrier protein] <-> H2O + But-2-enoyl-[acyl-carrier protein] | cytosol | 4.2.1.58 | cdb:CDBH8_1814 | -
[Acyl-Carrier-Protein] Acetyltransferase | CoA + H+ + hexadecanoyl-acp -> Palmitoyl-CoA + ACP | cytosol | - | - | -

Genes: lfr:LC40_0226, cdr:CDHC03_0574, lfb:C1X05_14395, fjo:Fjoh_4313, cdb:CDBH8_1814, cdi:DIP1725, ccz:CCALI_01952, cdi:DIP0387, cdh:CDB402_0300, dwd:DSCW_59070, ppy:PPE_04580